Inositol phosphate metabolism - Aureimonas sp. AU20
KEGG pathway aua00562
Organism: Aureimonas sp. AU20 (Prokaryotes > Bacteria > Alphaproteobacteria > Aureimonas)
Genes are placed on KEGG's reference pathway by orthology. The organism may not use every step.
Class: Metabolism > Carbohydrate metabolism

[Reactions]
  1D-myo-Inositol 3-phosphate => myo-Inositol. 1D-myo-Inositol 3-phosphate + H2O <=> myo-Inositol + Orthophosphate (R01187, EC 3.1.3.25). Catalysed by myo-inositol-1(or 4)-monophosphatase: M673_06580, M673_07935, M673_16030, M673_20865, M673_22155.
  Inositol 1-phosphate => myo-Inositol. Inositol 1-phosphate + H2O <=> myo-Inositol + Orthophosphate (R01185, EC 3.1.3.25). Catalysed by myo-inositol-1(or 4)-monophosphatase: M673_06580, M673_07935, M673_16030, M673_20865, M673_22155.
  myo-Inositol <=> 2,4,6/3,5-Pentahydroxycyclohexanone. myo-Inositol + NAD+ <=> 2,4,6/3,5-Pentahydroxycyclohexanone + NADH + H+ (R01183, EC 1.1.1.18). Catalysed by myo-inositol 2-dehydrogenase / D-chiro-inositol 1-dehydrogenase: M673_18865, M673_19165, M673_20540.
  2,4,6/3,5-Pentahydroxycyclohexanone <=> 3D-3,5/4-Trihydroxycyclohexane-1,2-dione. 2,4,6/3,5-Pentahydroxycyclohexanone <=> 3D-3,5/4-Trihydroxycyclohexane-1,2-dione + H2O (R02782, EC 4.2.1.44). Catalysed by inosose dehydratase: M673_18100, M673_18910.
  3D-3,5/4-Trihydroxycyclohexane-1,2-dione => 5-Deoxy-D-glucuronate. 3D-3,5/4-Trihydroxycyclohexane-1,2-dione + H2O <=> 5-Deoxy-D-glucuronate (R08603, EC 3.7.1.22). Catalysed by 3D-(3,5/4)-trihydroxycyclohexane-1,2-dione acylhydrolase (decyclizing): M673_18860.
  5-Deoxy-D-glucuronate <=> 2-Deoxy-5-keto-D-gluconic acid (R08503, EC 5.3.1.30). Catalysed by 5-deoxy-glucuronate isomerase: M673_18915.
  2-Deoxy-5-keto-D-gluconic acid => 2-Deoxy-5-keto-D-gluconic acid 6-phosphate. 2-Deoxy-5-keto-D-gluconic acid + ATP <=> 2-Deoxy-5-keto-D-gluconic acid 6-phosphate + ADP (R05661, EC 2.7.1.92). Catalysed by 5-dehydro-2-deoxygluconokinase: M673_18905.
  3-Oxopropanoate => Acetyl-CoA. 3-Oxopropanoate + CoA + NAD+ <=> Acetyl-CoA + CO2 + NADH + H+ (R00705, EC 1.2.1.18, 1.2.1.27). Catalysed by malonate-semialdehyde dehydrogenase (acetylating) / methylmalonate-semialdehyde dehydrogenase: M673_00580.
  3-Oxopropanoate => Acetyl-CoA. 3-Oxopropanoate + CoA + NADP+ <=> Acetyl-CoA + CO2 + NADPH + H+ (R00706, EC 1.2.1.18). Catalysed by malonate-semialdehyde dehydrogenase (acetylating) / methylmalonate-semialdehyde dehydrogenase: M673_00580.
  Glycerone phosphate => D-Glyceraldehyde 3-phosphate. D-Glyceraldehyde 3-phosphate <=> Glycerone phosphate (R01015, EC 5.3.1.1). Catalysed by triosephosphate isomerase (TIM): M673_11225.
  myo-Inositol 4-phosphate => myo-Inositol. myo-Inositol 4-phosphate + H2O <=> myo-Inositol + Orthophosphate (R01186, EC 3.1.3.25). Catalysed by myo-inositol-1(or 4)-monophosphatase: M673_06580, M673_07935, M673_16030, M673_20865, M673_22155.
  1D-chiro-Inositol <=> 1-Keto-D-chiro-inositol. 1D-chiro-Inositol + NAD+ <=> 1-Keto-D-chiro-inositol + NADH + H+ (R09951, EC 1.1.1.369). Catalysed by myo-inositol 2-dehydrogenase / D-chiro-inositol 1-dehydrogenase: M673_18865, M673_19165, M673_20540.
  1-Keto-D-chiro-inositol <=> 2,4,6/3,5-Pentahydroxycyclohexanone (R09952, EC 5.3.99.11). Catalysed by 2-keto-myo-inositol isomerase: M673_18895.
